EMBL GEMs Neofamilia massiliensis SIT13: Nitrogen metabolism
Organism: Neofamilia massiliensis SIT13
5 reactions and 5 genes.
The model file names no subsystems; reactions are grouped by the subsystem or pathway that their identifiers have in BiGG, VMH, KEGG or MetaCyc, so a group may be only a fragment of its pathway.

reaction | equation | compartment | EC | gene rule | PMID
AGMDA: Agmatine deaminase | Agmatine + H2O → H+ + Ammonium + N-Carbamoylputrescine | cytosol | 3.5.3.12 | - | -
CBPAH: N-carbamoylputrescine amidohydrolase | 2 H+ + 2 H2O + N-Carbamoylputrescine → Bicarbonate + Ammonium + Putrescine | cytosol | - | WP_054252681.1 | -
CBMKr: Carbamate kinase | ATP + CO2 + Ammonium ⇌ ADP + Carbamoyl phosphate + 2 H+ | cytosol | 2.7.2.2 | WP_054252693.1 | -
NORRDX: Nitric oxide reductase (rubredoxin) | 2 H+ + 2 Nitric oxide + 2 Rubredoxin reduced → H2O + Nitrous oxide + 2 Rubredoxin oxidized | cytosol | - | (WP_054251723.1 and WP_054252877.1) or (WP_054251723.1 and WP_075967924.1) | -
NTRIR3pp: Nitrite Reductase (Ubiquinole-8, periplasm) | 3 Ubiquinol-8 [cytosol] + 2 H+ [periplasm] + Nitrite [periplasm] → 3 Ubiquinone-8 [cytosol] + 2 H2O [periplasm] + Ammonium [periplasm] | several | - | - | -

Genes: WP_054252693.1, WP_054252681.1, WP_054251723.1, WP_054252877.1, WP_075967924.1